Pathway: Fatty acid degradation - Helicobacter pylori oki128
KEGG pathway hpyd00071
Organism: Helicobacter pylori oki128 (Prokaryotes > Bacteria > Campylobacterota > Helicobacter)
The steps and any description are KEGG's general ones. This genome's genes are matched to them by orthology.
Class: Metabolism > Lipid metabolism

[Reactions]
3-Oxohexanoyl-CoA <=> Butanoyl-CoA + Acetyl-CoA. Acetyl-CoA + Butanoyl-CoA <=> CoA + 3-Oxohexanoyl-CoA (R01177, EC 2.3.1.9). Catalysed by acetyl-CoA C-acetyltransferase: HPOKI128_03285.
Acetoacetyl-CoA <=> Acetyl-CoA. 2 Acetyl-CoA <=> CoA + Acetoacetyl-CoA (R00238, EC 2.3.1.9). Catalysed by acetyl-CoA C-acetyltransferase: HPOKI128_03285.
